AGORA2 Staphylococcus aureus M0460, a genome-scale metabolic model of Staphylococcus aureus M0460: subsystems with one or two reactions

Polycyclic aromatic hydrocarbon degradation
- 1-Hydroxy-2-naphthoate + 2 H+ + NADH + O2 -> 1,2-Naphthalenediol + CO2 + H2O + NAD+ in the cytosol. Salicylate hydroxylase (EC 1.14.13.1), encoded by B965_RS13075.
- H+ + NADH + O2 + Salicylic acid, o-Hydroxybenzoic acid -> Catechol + CO2 + H2O + NAD+ in the cytosol. salicylate,NADH:oxygen oxidoreductase (1-hydroxylating, decarboxylating) (EC 1.14.13.1), encoded by B965_RS13075.

Benzoate degradation
- 2-Hydroxymuconate <-> 4-Oxalocrotonate in the cytosol. 4-oxalocrotonate tautomerase (EC 5.3.2.6), encoded by B965_RS08060.

Vitamin B6 metabolism
- H2O + O-Phospho-4-hydroxy-L-threonine -> 4-Hydroxy-L-threonine + phosphate in the cytosol. 4-Hydroxy-L-threonine synthase (EC 4.2.3.1), encoded by B965_RS07900.
- Glyceraldehyde 3-phosphate + L-glutamine + D-ribulose 5-phosphate(2-) -> L-glutamate + 3 H2O + H+ + phosphate + Pyridoxal 5-phosphate in the cytosol. Pyridoxine biosynthesis glutamine amidotransferase (EC 2.4.2.-), encoded by B965_RS04105 or B965_RS04100.

Aminobenzoate degradation
- 4-nitrophenyl phosphate(2-) + H2O -> H+ + phosphate + 4-Hydroxynitrobenzene, p-Nitrophenol in the cytosol. 4-Nitrophenyl phosphate phosphohydrolase (EC 3.1.3.1, 3.1.3.2, 3.1.3.41), encoded by B965_RS14670.
- Benzamide + H2O -> benzoate + Ammonium in the cytosol. Acylamide aminohydrolase (EC 3.5.1.4), encoded by B965_RS11720.

Methane metabolism
- formaldehyde + D-ribulose 5-phosphate(2-) <-> D-arabino-6-Phospho-hex-3-ulose in the cytosol. D-arabino-3-Hexulose 6-phosphate formaldehyde-lyase (EC 4.1.2.43), encoded by B965_RS04355.
- D-arabino-6-Phospho-hex-3-ulose <-> D-Fructose 6-phosphate in the cytosol. 6-phospho-3-hexuloisomerase (EC 5.3.1.27), encoded by B965_RS04360.

Oxidative phosphorylation
- 4 H+ [cytosol] + 0.5 O2 [cytosol] + Ubiquinol-8 [cytosol] -> H2O [cytosol] + 4 H+ [extracellular space] + Ubiquinone-8 [cytosol]. Cytochrome Cbb3 oxidase (Ubiquinol) (EC 1.10.3.10), encoded by 1224932.3.486_10.peg or 1224932.3.487_9.peg or 1224932.3.488_11.peg or 1224932.3.489_12.peg.
- H2O + Diphosphate -> H+ + 2 phosphate in the cytosol. Inorganic Diphosphatase (EC 3.6.1.1), encoded by B965_RS11275.

tRNA Charging
- L-Glutamyl-tRNA(Glu) + H+ + NADPH -> L-Glutamate 1-semialdehyde + NADP+ + tRNA (Glu) in the cytosol. glutamyl-tRNA reductase (EC 1.2.1.70), encoded by B965_RS09560.
- ATP + L-glutamate + tRNA (Glu) -> AMP + L-Glutamyl-tRNA(Glu) + Diphosphate in the cytosol. Glutamyl-tRNA synthetase (EC 6.1.1.17), encoded by B965_RS04145.

Miscellaneous
- CO2 + H2O <-> H+ + Bicarbonate in the cytosol. Carboxylic Acid Dissociation (EC 4.2.1.1), no gene assigned.

Selenoamino acid metabolism
- H2O + selenomethionine <-> 2-Oxobutanoate + Methaneselenol + Ammonium in the cytosol. Cystathionine Gamma-Lyase (EC 4.4.1.1), encoded by 1224932.3.2611.peg.

Biosynthesis of siderophore group nonribosomal peptides
- H2O + Isochorismate -> 2,3-Dihydro-2,3-dihydroxybenzoate + Pyruvate in the cytosol. isochorismatase (EC 3.3.2.1), encoded by B965_RS14765.

Nitrogen metabolism
- NADH + 2 Nitric oxide + 2 O2 -> H+ + NAD+ + 2 Nitrate in the cytosol. nitric oxide dioxygenase (EC 1.14.12.17), encoded by 1224932.3.2416_88.peg.
- NADPH + 2 Nitric oxide + 2 O2 -> H+ + NADP+ + 2 Nitrate in the cytosol. nitric oxide dioxygenase (EC 1.14.12.17), encoded by 1224932.3.2416_88.peg.

Lipoate metabolism
- ATP + Lipoate <-> lipoyl-AMP(1-) + Diphosphate in the cytosol. RE1944 (EC 2.3.1.65), encoded by B965_RS16665 or B965_RS06395.

Sulfur metabolism
- 5 H+ + 3 NADPH + Sulfite -> 3 H2O + Hydrogen sulfide + 3 NADP+ in the cytosol. sulfite reductase (NADPH2) (EC 1.8.1.2), encoded by 1224932.3.2094_15.peg.
- H+ + NADPH + Oxidized thioredoxin <-> NADP+ + Reduced thioredoxin in the cytosol. Thioredoxin reductase (EC 1.8.1.9), encoded by B965_RS08620 or B965_RS05310 or B965_RS13410.

Others
- H2O + Peptide-L-methionine + Oxidized thioredoxin <-> Peptide-L-methionine (R)-S-oxide + Reduced thioredoxin in the cytosol. Peptide-methionine thioredoxin-disulfide S-oxidoreductase, encoded by B965_RS08360.